One subsystem of AGORA2 Klebsiella pneumoniae VAKPC297, a genome-scale metabolic model of Klebsiella pneumoniae VAKPC297, version 2.01: 26 reactions and 35 genes.
Reactions are grouped by the subsystem they have in other AGORA2 strains.

1. 1,4-beta-D-Glucan glucohydrolase, EC 3.2.1.21
   cellobiose + H2O → 2 D-glucose  (cytoplasm)
   Genes: HK45_RS15970 or HK45_RS19345 or WP_002912825.1 or WP_004151964.1 or HK45_RS07255 or HK45_RS08625
   MetaNetX MNXR6106

2. beta-glucosidase (methyl-alpha-D-glucoside), EC 3.2.1.21
   H2O + alpha-Methyl-D-glucoside ⇌ D-glucose + methanol  (cytoplasm)
   Genes: HK45_RS15970 or WP_002912825.1 or WP_004151964.1 or HK45_RS07255 or HK45_RS19345
   MetaNetX MNXR94312

3. beta-glucosidase, EC 3.2.1.21
   H2O + beta-Methylglucoside ⇌ D-glucose + methanol  (cytoplasm)
   Genes: HK45_RS15970 or WP_004151964.1 or WP_002912825.1 or HK45_RS07255 or HK45_RS19345
   MetaNetX MNXR94313

4. Sucrose:sucrose 1F-beta-D-fructosyltransferase
   2 Sucrose ⇌ 1F-beta-D-Fructosylsucrose + D-glucose  (cytoplasm)
   Genes: WP_002898217.1 or HK45_RS24270

5. beta-glucoside kinase, cellobiose kinase
   ATP + cellobiose → 6-Phospho-beta-D-glucosyl-(1,4)-D-glucose + ADP + H+  (cytoplasm)
   Genes: WP_004150819.1 or HK45_RS03380
   MetaNetX MNXR26477

6. beta-fructofuranosidase, EC 3.2.1.26
   H2O + Sucrose 6-phosphate → D-Fructose + D-Glucose 6-phosphate  (cytoplasm)
   MetaNetX MNXR82862

7. alpha,alpha-trehalose-phosphate synthase (UDP-forming), EC 2.4.1.15
   D-Glucose 6-phosphate + UDPglucose → H+ + alpha,alpha-Trehalose 6-phosphate + UDP  (cytoplasm)
   Genes: HK45_RS13220
   MetaNetX MNXR69996

8. trehalose-6-phosphate hydrolase, EC 3.2.1.93
   H2O + alpha,alpha-Trehalose 6-phosphate → D-Glucose 6-phosphate + D-glucose  (cytoplasm)
   Genes: HK45_RS09695
   MetaNetX MNXR93690

9. trehalose-phosphatase, EC 3.1.3.12
   H2O + alpha,alpha-Trehalose 6-phosphate → phosphate + Trehalose  (cytoplasm)
   Genes: HK45_RS13225
   MetaNetX MNXR5121

10. maltose trehalose isomerase, EC 5.4.99.16
   Trehalose ⇌ Maltose  (cytoplasm)
   Genes: HK45_RS10210
   MetaNetX MNXR3648

11. Amylomaltase (maltotriose), EC 2.4.1.25
   Maltose + maltotriose → D-glucose + Maltotetraose  (cytoplasm)
   Genes: HK45_RS06085
   MetaNetX MNXR94163

12. Amylomaltase (maltotetraose), EC 2.4.1.25
   Maltose + Maltotetraose → D-glucose + maltopentaose  (cytoplasm)
   Genes: HK45_RS06085
   MetaNetX MNXR94164

13. Amylomaltase (maltopentaose), EC 2.4.1.25
   Maltose + maltopentaose → D-glucose + Maltohexaose  (cytoplasm)
   Genes: HK45_RS06085
   MetaNetX MNXR94165

14. Amylomaltase (maltohexaose), EC 2.4.1.25
   Maltose + Maltohexaose → D-glucose + maltoheptaose  (cytoplasm)
   Genes: HK45_RS06085
   MetaNetX MNXR94166

15. Maltodextrin phosphorylase (maltoheptaose), EC 2.4.1.1
   maltoheptaose + phosphate ⇌ D-Glucose 1-phosphate + Maltohexaose  (cytoplasm)
   Genes: WP_004151407.1 or HK45_RS06090
   MetaNetX MNXR39736

16. 3 phospho D glyceroyl phosphate alpha D glucose 1 phosphate 6 phosphotransferase
   3-Phospho-D-glyceroyl phosphate + D-Glucose 1-phosphate → 3-Phospho-D-glycerate + Alpha-D-Glucose 1,6-bisphosphate  (cytoplasm)
   Genes: HK45_RS22510 or HK45_RS22360

17. D Glucose 1 phosphate D glucose 1 phosphate 6 phosphotransferase irreversible
   2 D-Glucose 1-phosphate + H+ → Alpha-D-Glucose 1,6-bisphosphate + D-glucose  (cytoplasm)
   Genes: WP_002921921.1

18. Maltodextrin phosphorylase (maltopentaose), EC 2.4.1.1
   maltopentaose + phosphate ⇌ D-Glucose 1-phosphate + Maltotetraose  (cytoplasm)
   Genes: WP_004151407.1 or HK45_RS06090
   MetaNetX MNXR83380

19. Maltodextrin phosphorylase (maltohexaose), EC 2.4.1.1
   Maltohexaose + phosphate ⇌ D-Glucose 1-phosphate + maltopentaose  (cytoplasm)
   Genes: HK45_RS06090 or WP_004151407.1
   MetaNetX MNXR39735

20. Alpha-Glucosidase, EC 3.2.1.20
   H2O + Maltose → 2 D-glucose  (cytoplasm)
   Genes: HK45_RS21765 or WP_002895882.1 or HK45_RS10820 or WP_002890351.1
   KEGG R00028; MetaNetX MNXR101350

21. maltose O-acetyltransferase, EC 2.3.1.79
   Acetyl-CoA + Maltose ⇌ Acetyl-maltose + CoA  (cytoplasm)
   Genes: WP_002892030.1 or HK45_RS11320
   MetaNetX MNXR3392

22. Alpha, Alpha-Trehalase, EC 3.2.1.28
   H2O + Trehalose → 2 D-glucose  (cytoplasm)
   Genes: HK45_RS12770 or HK45_RS22030
   KEGG R06103; MetaNetX MNXR95163

23. glycogen synthase (ADPGlc), EC 2.4.1.21
   ADP alpha-D-glucoside(2-) → ADP + Glycogen + H+  (cytoplasm)
   Genes: HK45_RS06130
   MetaNetX MNXR80378

24. glycogen phosphorylase
   Glycogen + phosphate → D-Glucose 1-phosphate  (cytoplasm)
   Genes: WP_004151407.1 or HK45_RS06090 or HK45_RS06125 or WP_002920561.1
   MetaNetX MNXR93939

25. maltose-6-phosphate hydrolase, EC 3.2.1.122
   H2O + Maltose 6-phosphate → D-Glucose 6-phosphate + D-glucose  (cytoplasm)
   Genes: HK45_RS20140 or HK45_RS03725 or HK45_RS00315
   MetaNetX MNXR93691

26. UDPglucose Pyrophosphohydrolase, EC 3.6.1.45, 3.6.1.8, 3.6.1.9
   H2O + UDPglucose → D-Glucose 1-phosphate + 2 H+ + UMP  (cytoplasm)
   Genes: HK45_RS11435
   KEGG R00287; MetaNetX MNXR105070

Genes: HK45_RS06085, HK45_RS15970, HK45_RS19345, WP_002912825.1, WP_004151964.1, HK45_RS07255, HK45_RS08625, WP_004150819.1, HK45_RS03380, HK45_RS22510, HK45_RS22360, WP_002921921.1, WP_004151407.1, HK45_RS06090, HK45_RS06125, WP_002920561.1, HK45_RS06130, HK45_RS21765, WP_002895882.1, HK45_RS10820, WP_002890351.1, HK45_RS20140, HK45_RS03725, HK45_RS00315, WP_002892030.1, HK45_RS11320, HK45_RS10210, WP_002898217.1, HK45_RS24270, HK45_RS09695, HK45_RS13225, HK45_RS13220, HK45_RS12770, HK45_RS22030, HK45_RS11435

Subsystem: Starch and sucrose metabolism